Cholesterol metabolism in Escherichia coli P0301867 13
Subsystem of AGORA2 Escherichia coli P0301867 13, a genome-scale metabolic model of Escherichia coli P0301867 13, version 2.01. It holds 4 reactions and 3 genes.

reaction | equation | compartment | EC | gene rule | PMID
DMATT: Dimethylallyltranstransferase | Dimethylallyl diphosphate + Isopentenyl diphosphate → Geranyl diphosphate + Diphosphate | cytosol | 2.5.1.1 | ECP030186713_RS18375 and unknown gene and ECP030186713_RS02810 and unknown gene | -
GRTT: Geranyltranstransferase | Geranyl diphosphate + Isopentenyl diphosphate → Farnesyl diphosphate + Diphosphate | cytosol | 2.5.1.10 | ECP030186713_RS02810 and unknown gene and ECP030186713_RS18375 and unknown gene | -
FRTT: Farnesyltranstransferase | Farnesyl diphosphate + Isopentenyl diphosphate → 2-trans,6-trans,10-trans-geranylgeranyl diphosphate(3-) + Diphosphate | cytosol | 2.5.1.29 | ECP030186713_RS18375 | -
FT: Farnesyltranstransferase (Trans, Trans, Cis-Geranylgeranyl Diphosphate-Generating) | Farnesyl diphosphate + Isopentenyl diphosphate → Diphosphate + trans,trans,cis-Geranylgeranyl diphosphate | cytosol | 2.5.1.- | ECP030186713_RS01220 | -